One subsystem of AGORA2 Streptococcus pneumoniae PNI0010, a genome-scale metabolic model of Streptococcus pneumoniae PNI0010, version 2.01: 6 reactions and 4 genes.

- L-arabinitol + NADP+ <-> L-arabinose + H+ + NADPH in the cytosol. L-arabinitol:NADP oxidoreductase (EC 1.1.1.21), encoded by PNI0010_RS07435.
- L-arabinose <-> L-Ribulose in the cytosol. L-arabinose isomerase (EC 5.3.1.4), no gene assigned.
- 2-Dehydro-3-deoxy-D-gluconate + ATP -> 2-Dehydro-3-deoxy-D-gluconate 6-phosphate + ADP + H+ in the cytosol. 2-dehydro-3-deoxygluconokinase (EC 2.7.1.178, 2.7.1.45), encoded by PNI0010_RS05725.
- L-Ribulose 5-phosphate <-> L-Xylulose 5-phosphate in the cytosol. L-ribulose-5-phosphate 3-epimerase (EC 5.1.3.22, 5.-.-.-), encoded by 1159092.3.113_38.peg.
- L-Ribulose 5-phosphate <-> D-xylulose 5-phosphate(2-) in the cytosol. L-ribulose-phosphate 4-epimerase (EC 5.1.3.4), encoded by PNI0010_RS10690.
- aldehydo-D-xylose <-> D-xylulose in the cytosol. xylose isomerase (EC 5.3.1.5), no gene assigned.

Subsystem: Pentose and glucuronate interconversions